iCTH665 (maranasgroup/iCTH669): Phenylalanine, tyrosine and tryptophan biosynthesis
Organism: an organism or community that the file does not name
10 reactions and 12 genes.
The model file names no subsystems; reactions are grouped by the subsystem or pathway that their identifiers have in BiGG, VMH, KEGG or MetaCyc, so a group may be only a fragment of its pathway.

reaction | equation | compartment | EC | gene rule | PMID
CHRS: Chorismate synthase | 5 O 1 Carboxyvinyl 3 phosphoshikimate c → Chorismate_c + Phosphate_c | cytosol | 4.2.3.5 | GenBank_chorismate_synthase_Clo1313_1491 | -
SERH: L-serine hydrolyase | Indoleglycerol phosphate c + L Serine c → Glyceraldehyde3 phosphate c + H2O_c + L Tryptophan c | cytosol | 4.2.1.20 | GenBank_tryptophan_synthase,_beta_subunit_Clo1313_0836 or GenBank_tryptophan_synthase,_alpha_subunit_Clo1313_0837 or GenBank_pyridoxal__phosphate_dependent_TrpB__like_enzyme_Clo1313_1046 | -
DPHS: 3-deoxy-7-phosphoheptulonate synthase | D Erythrose4 phosphate c + H2O_c + Phosphoenolpyruvate_c → DAHP_c + Phosphate_c | cytosol | 2.5.1.54 | GenBank_phospho__2__dehydro__3__deoxyheptonate_aldolase_Clo1313_1340 or GenBank_phospho__2__dehydro__3__deoxyheptonate_aldolase_Clo1313_2468 | -
DQDH: 3-deydroquinate dehydratase | 5 Dehydroquinate c ⇌ 3 Dehydroshikimate c + H2O_c | cytosol | 4.2.1.10 | GenBank_3__dehydroquinate_dehydratase,_type_II_Clo1313_1371 | -
SKDH: Shikimate dehydrogenase | 3 Dehydroshikimate c + H plus c + NADPH_c → NADP_c + Shikimate_c | cytosol | 1.1.1.25, 1.1.1.282 | GenBank_shikimate_5__dehydrogenase_Clo1313_1366 | -
SKK: Shikimate kinase | ATP_c + Shikimate_c → ADP_c + H plus c + 3 phosphoshikimate c | cytosol | 2.7.1.71 | GenBank_shikimate_kinase_Clo1313_0068 or GenBank_Shikimate_kinase_Clo1313_1492 | -
AROH: L-Arogenate hydro-lyase | Pretyrosine_c + H plus c → CO2_c + H2O_c + L Phenylalanine c | cytosol | 4.2.1.51, 4.2.1.91 | GenBank_Prephenate_dehydratase_Clo1313_2933 | -
QUOR: L-quinate:NADP+ 3-oxidoreductase | 5 Dehydroquinate c + H plus c + NADPH_c → NADP_c + Quinate_c | cytosol | 1.1.1.282 | GenBank_shikimate_5__dehydrogenase_Clo1313_1366 | -
SHOR: shikimate:NAD+ 3-oxidoreductase | 3 Dehydroshikimate c + H plus c + NADH_c → NAD_c + Shikimate_c | cytosol | 1.1.1.282 | GenBank_shikimate_5__dehydrogenase_Clo1313_1366 | -
PRAI: Phosphoribosylanthranilate isomerase | N 5 phosphoribosyl anthranilate c ⇌ 1 2 carboxyphenylamino 1 deoxyribulose 5 phosphate c | cytosol | 5.3.1.24 | GenBank_Phosphoribosylanthranilate_isomerase_Clo1313_1348 | -